# Cardiolipin Biosynthesis CL(11:0/i-16:0/18:2(9Z,11Z)/i-24:0) (SMP0262612)

Organism: Mus musculus
Category: Metabolite Pathway / Metabolic

## Summary
Cardiolipin (CL) is an important component of the inner mitochondrial membrane where it constitutes about 20% of the total lipid composition. It is essential for the optimal function of numerous enzymes that are involved in mitochondrial energy metabolism (Wikipedia). Cardiolipin biosynthesis occurs mainly in the mitochondria, but there also exists an alternative synthesis route for CDP-diacylglycerol that takes place in the endoplasmic reticulum. This second route may supplement this pathway. All membrane-localized enzymes are coloured dark green in the image. First, dihydroxyacetone phosphate (or glycerone phosphate) from glycolysis is used by the cytosolic enzyme glycerol-3-phosphate dehydrogenase [NAD(+)] to synthesize sn-glycerol 3-phosphate. Second, the mitochondrial outer membrane enzyme glycerol-3-phosphate acyltransferase esterifies an acyl-group to the sn-1 position of sn-glycerol 3-phosphate to form 1-acyl-sn-glycerol 3-phosphate (lysophosphatidic acid or LPA). Third, the enzyme 1-acyl-sn-glycerol-3-phosphate acyltransferase converts LPA into phosphatidic acid (PA or 1,2-diacyl-sn-glycerol 3-phosphate) by esterifying an acyl-group to the sn-2 position of the glycerol backbone. PA is then transferred to the inner mitochondrial membrane to continue cardiolipin synthesis. Fourth, magnesium-dependent phosphatidate cytidylyltransferase catalyzes the conversion of PA into CDP-diacylglycerol. Fifth, CDP-diacylglycerol--glycerol-3-phosphate 3-phosphatidyltransferase synthesizes phosphatidylglycerophosphate (PGP). Sixth, phosphatidylglycerophosphatase and protein-tyrosine phosphatase dephosphorylates PGP to form phosphatidylglycerol (PG). Last, cardiolipin synthase catalyzes the synthesis of cardiolipin by transferring a phosphatidyl group from a second CDP-diacylglycerol to PG. It requires a divalent metal cation cofactor.

## References
PMID 3027100, PMID 3755721, PMID 3015943, PMID 1721057, PMID 16682971, PMID 16141072